GCA_000742135.1 (dienerlab/2026_strain_course): NAD salvage pathway III (to nicotinamide riboside)
Organism: an organism or community that the file does not name
18 reactions and 18 genes.

reaction | equation | compartment | EC | gene rule | PMID
NAD+ phosphohydrolase | H2O + NAD → 2 H+ + AMP + Nicotinamide ribonucleotide | cytosol | 3.6.1.22 | KN046818_1_2911 or KN046818_1_3942 or KN046818_1_4483 or KN046818_1_4838 | -
Nicotinamide ribonucleotide phosphohydrolase | H2O + Nicotinamide ribonucleotide → Phosphate + N-Ribosylnicotinamide | cytosol | 3.1.3.5 | KN046818_1_1178 or KN046818_1_3472 or KN046818_1_4265 or KN046818_1_431 or KN046818_1_801 or KN046818_1_937 | -
NADP+ 2'-phosphohydrolase | H2O + NADP → Phosphate + NAD | cytosol | 3.1.3.2, 3.1.3.1 | KN046818_1_1115 or KN046818_1_1724 or KN046818_1_1727 or KN046818_1_2914 or KN046818_1_2988 or KN046818_1_300 or KN046818_1_3472 or KN046818_1_4085 or KN046818_1_4358 or KN046818_1_801 | -
Adenosine 5'-monophosphate phosphohydrolase | H2O + AMP → Phosphate + Adenosine | cytosol | 3.1.3.5 | KN046818_1_1178 or KN046818_1_3472 or KN046818_1_4265 or KN046818_1_431 or KN046818_1_801 or KN046818_1_937 | -
Cytidine-5'-monophosphate phosphohydrolase | H2O + CMP → Phosphate + Cytidine | cytosol | 3.1.3.5 | KN046818_1_1178 or KN046818_1_3472 or KN046818_1_4265 or KN046818_1_431 or KN046818_1_801 or KN046818_1_937 | -
Uridine 5'-monophosphate phosphohydrolase | H2O + UMP → Phosphate + Uridine | cytosol | 3.1.3.5 | KN046818_1_1178 or KN046818_1_3472 or KN046818_1_4265 or KN046818_1_431 or KN046818_1_801 or KN046818_1_937 | -
Inosine 5'-monophosphate phosphohydrolase | H2O + IMP → Phosphate + Inosine | cytosol | 3.1.3.5 | KN046818_1_1178 or KN046818_1_3472 or KN046818_1_4265 or KN046818_1_431 or KN046818_1_801 or KN046818_1_937 | -
Guanosine 5'-monophosphate phosphohydrolase | H2O + GMP → Phosphate + Guanosine | cytosol | 3.1.3.5 | KN046818_1_1178 or KN046818_1_3472 or KN046818_1_4265 or KN046818_1_431 or KN046818_1_801 or KN046818_1_937 | -
Thymidylate 5'-phosphohydrolase | H2O + dTMP → Phosphate + Thymidine | cytosol | 3.1.3.5 | KN046818_1_1178 or KN046818_1_3472 or KN046818_1_4265 or KN046818_1_431 or KN046818_1_801 or KN046818_1_937 | -
2'-Deoxycytidine 5'-monophosphate phosphohydrolase | H2O + dCMP → Phosphate + Deoxycytidine | cytosol | 3.1.3.5 | KN046818_1_1178 or KN046818_1_3472 or KN046818_1_4265 or KN046818_1_431 or KN046818_1_801 or KN046818_1_937 | -
2'-Deoxyguanosine 5'-monophosphate phosphohydrolase | H2O + dGMP → Phosphate + Deoxyguanosine | cytosol | 3.1.3.5 | KN046818_1_1178 or KN046818_1_3472 or KN046818_1_4265 or KN046818_1_431 or KN046818_1_801 or KN046818_1_937 | -
2'-Deoxyadenosine 5'-monophosphate phosphohydrolase | H2O + dAMP → Phosphate + Deoxyadenosine | cytosol | 3.1.3.5 | KN046818_1_1178 or KN046818_1_3472 or KN046818_1_4265 or KN046818_1_431 or KN046818_1_801 or KN046818_1_937 | -
2'-Deoxyuridine 5'-monophosphate phosphohydrolase | H2O + dUMP → Phosphate + Deoxyuridine | cytosol | 3.1.3.5 | KN046818_1_1178 or KN046818_1_3472 or KN046818_1_4265 or KN046818_1_431 or KN046818_1_801 or KN046818_1_937 | -
Xanthosine 5'-phosphate phosphohydrolase | H2O + XMP → Phosphate + Xanthosine | cytosol | 3.1.3.5 | KN046818_1_1178 or KN046818_1_3472 or KN046818_1_4265 or KN046818_1_431 or KN046818_1_801 or KN046818_1_937 | -
Deamino-NAD+ nucleotidohydrolase | H2O + Deamido-NAD → 2 H+ + AMP + Nicotinate ribonucleotide | cytosol | 3.6.1.22 | KN046818_1_2911 or KN046818_1_3942 or KN046818_1_4483 or KN046818_1_4838 | -
Nicotinate D-ribonucleotide phosphohydrolase | H2O + Nicotinate ribonucleotide → Phosphate + Nicotinate D-ribonucleoside | cytosol | 3.1.3.5 | KN046818_1_1178 or KN046818_1_3472 or KN046818_1_4265 or KN046818_1_431 or KN046818_1_801 or KN046818_1_937 | -
5'-ribonucleotide phosphohydrolase | H2O + 5'-Ribonucleotide → Phosphate + H+ + Ribonucleoside | cytosol | 3.1.3.5 | KN046818_1_1178 or KN046818_1_3472 or KN046818_1_4265 or KN046818_1_431 or KN046818_1_801 or KN046818_1_937 | -
5'-nucleotidase (dIMP) | H2O + dIMP → Phosphate + Deoxyinosine | cytosol | 3.1.3.5 | KN046818_1_1178 or KN046818_1_3472 or KN046818_1_4265 or KN046818_1_431 or KN046818_1_801 or KN046818_1_937 | -

Genes: KN046818_1_2911, KN046818_1_3942, KN046818_1_4483, KN046818_1_4838, KN046818_1_1115, KN046818_1_1724, KN046818_1_1727, KN046818_1_2914, KN046818_1_2988, KN046818_1_300, KN046818_1_3472, KN046818_1_4085, KN046818_1_4358, KN046818_1_801, KN046818_1_1178, KN046818_1_4265, KN046818_1_431, KN046818_1_937